Energy Metabolism in Eubacterium brachy ATCC 33089
Subsystem of EMBL GEMs Eubacterium brachy ATCC 33089, a genome-scale metabolic model of Eubacterium brachy ATCC 33089. It holds 3 reactions and 4 genes.
The model file names no subsystems; reactions are grouped by the subsystem or pathway that their identifiers have in BiGG, VMH, KEGG or MetaCyc, so a group may be only a fragment of its pathway.

1. NAD:FAD oxidoreductase
   FADH2 + 2 NAD+ + Ferredoxin (reduced form 4:2) <-> FAD + 2 NADH + Ferredoxin (oxidized form 4:2)  (cytosol)
   Genes: WP_023153318.1 and WP_023153319.1

2. Rubredoxin oxidoreductase
   NADH + 2 Rubredoxin oxidized -> H+ + NAD+ + 2 Rubredoxin reduced  (cytosol)
   Genes: WP_023153054.1 and WP_023153178.1

3. Rubredoxin oxygen reductase
   4 H+ + O2 + 4 Rubredoxin reduced -> 2 H2O + 4 Rubredoxin oxidized  (cytosol)

Genes: WP_023153318.1, WP_023153319.1, WP_023153054.1, WP_023153178.1